AGORA2 Staphylococcus aureus subsp aureus E1410: Terpenoid backbone biosynthesis
Organism: Staphylococcus aureus subsp aureus E1410
7 reactions and 5 genes.

- 2-trans,6-trans,10-trans-geranylgeranyl diphosphate(3-) + Isopentenyl diphosphate -> all-trans-Pentaprenyl diphosphate + Diphosphate in the cytosol. geranylgeranyltranstransferase (EC 2.5.1.81), encoded by SADG_RS14210 or SADG_RS14220.
- Isopentenyl diphosphate + all-trans-Pentaprenyl diphosphate -> all-trans-Hexaprenyl diphosphate + Diphosphate in the cytosol. trans-pentaprenyltranstransferase (EC 2.5.1.90), encoded by SADG_RS14210 or SADG_RS14220.
- all-trans-Hexaprenyl diphosphate + Isopentenyl diphosphate -> all-trans-Heptaprenyl diphosphate + Diphosphate in the cytosol. trans-hexaprenyltranstransferase (EC 2.5.1.30), encoded by SADG_RS14210 and SADG_RS14220.
- all-trans-Heptaprenyl diphosphate + Isopentenyl diphosphate -> all-trans-Octaprenyl diphosphate + Diphosphate in the cytosol. all-trans-Heptaprenyltransferase (EC 2.5.1.90), no gene assigned.
- 2-C-methyl-D-erythritol 4-phosphate + CTP + proton -> 4-(cytidine 5-diphospho)-2-C-methyl-D-erythritol + Diphosphate in the cytosol. 2-C-methyl-D-erythritol 4-phosphate cytidylyltransferase (EC 2.7.7.60), encoded by SADG_RS08105 or SADG_RS08125.
- 4-(cytidine 5-diphospho)-2-C-methyl-D-erythritol + ATP -> 2-phospho-4-(cytidine 5-diphospho)-2-C-methyl-D-erythritol + ADP + proton in the cytosol. 4-(cytidine 5-diphospho)-2-C-methyl-D-erythritol kinase (EC 2.7.1.148), encoded by SADG_RS09415.
- Farnesyl diphosphate + 4 Isopentenyl diphosphate -> all-trans-Heptaprenyl diphosphate + 4 Diphosphate in the cytosol. prenyl transferase (EC 2.5.1.30), no gene assigned.

Genes: SADG_RS09415, SADG_RS14210, SADG_RS14220, SADG_RS08105, SADG_RS08125